A KEGG organism pathway
Organism: Serratia sp. NGAS9 (Prokaryotes > Bacteria > Enterobacteria > Serratia)
Derived from the reference map by orthology, which does not show that the pathway is active here.
Only part of this genome's gene assignments is listed here.

Reaction sequence 1 (genes listed for only part of it)
1) Pyruvate => (S)-2-Acetolactate. (S)-2-Acetolactate + CO2 <=> 2 Pyruvate (R00226, EC 2.2.1.6). Catalysed by acetolactate synthase I/II/III large subunit: GUC32_20360; acetolactate synthase I/III small subunit: ilvN (GUC32_03315), ilvN (GUC32_03405); acetolactate synthase II small subunit: ilvM (GUC32_23440).
2) (S)-2-Acetolactate <=> 3-Hydroxy-3-methyl-2-oxobutanoic acid (R05071, EC 1.1.1.86). Catalysed by ketol-acid reductoisomerase: ilvC (GUC32_23400).
3) 3-Hydroxy-3-methyl-2-oxobutanoic acid <=> (R)-2,3-Dihydroxy-3-methylbutanoate. (R)-2,3-Dihydroxy-3-methylbutanoate + NADP+ <=> 3-Hydroxy-3-methyl-2-oxobutanoic acid + NADPH + H+ (R04440, EC 1.1.1.86). Catalysed by ketol-acid reductoisomerase: ilvC.
* Alternative to steps 2-3: (S)-2-Acetolactate => (R)-2,3-Dihydroxy-3-methylbutanoate. (R)-2,3-Dihydroxy-3-methylbutanoate + NADP+ <=> (S)-2-Acetolactate + NADPH + H+ (R04439, EC 1.1.1.86). Catalysed by ketol-acid reductoisomerase: ilvC.
4) (R)-2,3-Dihydroxy-3-methylbutanoate => 3-Methyl-2-oxobutanoic acid. (R)-2,3-Dihydroxy-3-methylbutanoate <=> 3-Methyl-2-oxobutanoic acid + H2O (R04441, EC 4.2.1.9). Catalysed by dihydroxy-acid dehydratase: ilvD (GUC32_23430).
5) 3-Methyl-2-oxobutanoic acid => L-Valine. Reaction R01214.
6) New starting compound: 2-Oxobutanoate => (S)-2-Aceto-2-hydroxybutanoate. Pyruvate + 2-Oxobutanoate <=> (S)-2-Aceto-2-hydroxybutanoate + CO2 (R08648, EC 2.2.1.6). Catalysed by acetolactate synthase I/II/III large subunit: GUC32_20360; acetolactate synthase I/III small subunit: ilvN; acetolactate synthase II small subunit: ilvM.
7) (S)-2-Aceto-2-hydroxybutanoate <=> (R)-3-Hydroxy-3-methyl-2-oxopentanoate (R05069, EC 1.1.1.86). Catalysed by ketol-acid reductoisomerase: ilvC.
8) (R)-3-Hydroxy-3-methyl-2-oxopentanoate <=> (R)-2,3-Dihydroxy-3-methylpentanoate. (R)-2,3-Dihydroxy-3-methylpentanoate + NADP+ <=> (R)-3-Hydroxy-3-methyl-2-oxopentanoate + NADPH + H+ (R05068, EC 1.1.1.86). Catalysed by ketol-acid reductoisomerase: ilvC.
9) (R)-2,3-Dihydroxy-3-methylpentanoate => (S)-3-Methyl-2-oxopentanoic acid. (R)-2,3-Dihydroxy-3-methylpentanoate <=> (S)-3-Methyl-2-oxopentanoic acid + H2O (R05070, EC 4.2.1.9). Catalysed by dihydroxy-acid dehydratase: ilvD.
10) (S)-3-Methyl-2-oxopentanoic acid => L-Isoleucine. Reaction R02199.

Reaction sequence 2
1) 3-Methyl-2-oxobutanoic acid + Acetyl-CoA => alpha-Isopropylmalate. alpha-Isopropylmalate + CoA <=> Acetyl-CoA + 3-Methyl-2-oxobutanoic acid + H2O (R01213, EC 2.3.3.13). Catalysed by 2-isopropylmalate synthase: leuA (GUC32_03380), leuA (GUC32_09120).
2) alpha-Isopropylmalate <=> (2R,3S)-3-Isopropylmalate. alpha-Isopropylmalate <=> 2-Isopropylmaleate + H2O (R03968, EC 4.2.1.33). Catalysed by 3-isopropylmalate/(R)-2-methylmalate dehydratase large subunit: leuC (GUC32_03370); 3-isopropylmalate/(R)-2-methylmalate dehydratase small subunit: leuD (GUC32_03365). Then: (2R,3S)-3-Isopropylmalate <=> 2-Isopropylmaleate + H2O (R04001, EC 4.2.1.33). Catalysed by 3-isopropylmalate/(R)-2-methylmalate dehydratase large subunit: leuC; 3-isopropylmalate/(R)-2-methylmalate dehydratase small subunit: leuD.
3) (2R,3S)-3-Isopropylmalate => 4-Methyl-2-oxopentanoate. (2R,3S)-3-Isopropylmalate + NAD+ <=> (2S)-2-Isopropyl-3-oxosuccinate + NADH + H+ (R04426, EC 1.1.1.85). Catalysed by 3-isopropylmalate dehydrogenase: leuB (GUC32_03375). Then: 4-Methyl-2-oxopentanoate + CO2 <=> (2S)-2-Isopropyl-3-oxosuccinate (R01652). Non-enzymatic.

Reaction sequence 3 (genes listed for only part of it)
1) Pyruvate => (R)-2-Methylmalate. Reaction R07399.
2) (R)-2-Methylmalate => 2-Methylmaleate. (R)-2-Methylmalate <=> 2-Methylmaleate + H2O (R03896, EC 4.2.1.35). Catalysed by 3-isopropylmalate/(R)-2-methylmalate dehydratase large subunit: leuC; 3-isopropylmalate/(R)-2-methylmalate dehydratase small subunit: leuD.
3) 2-Methylmaleate => D-erythro-3-Methylmalate. 2-Methylmaleate + H2O <=> D-erythro-3-Methylmalate (R03898, EC 4.2.1.35). Catalysed by 3-isopropylmalate/(R)-2-methylmalate dehydratase large subunit: leuC; 3-isopropylmalate/(R)-2-methylmalate dehydratase small subunit: leuD.
4) D-erythro-3-Methylmalate => 2-Oxobutanoate. 2-Oxobutanoate + CO2 + NADH + H+ <=> D-erythro-3-Methylmalate + NAD+ (R00994, EC 1.1.1.85). Catalysed by 3-isopropylmalate dehydrogenase: leuB.

Name of this pathway: Valine, leucine and isoleucine biosynthesis - Serratia sp. NGAS9
KEGG pathway sern00290
Class: Metabolism > Amino acid metabolism

Modules complete in this genome
* Valine/isoleucine biosynthesis, pyruvate => valine / 2-oxobutanoate => isoleucine (M00019)
* Isoleucine biosynthesis, threonine => 2-oxobutanoate => isoleucine (M00570)
* Leucine biosynthesis, 2-oxoisovalerate => 2-oxoisocaproate (M00432)
